One carbon pool by folate in Lacticaseibacillus sharpeae JCM 1186 = DSM 20505
Subsystem of Lactobacillus sharpeae JCM 1186 = DSM 20505 (Tjmoutinho/Lactobacillus), a genome-scale metabolic model of Lacticaseibacillus sharpeae JCM 1186 = DSM 20505. It holds 11 reactions and 7 genes.
The model file names no subsystems; reactions are grouped by the subsystem or pathway that their identifiers have in BiGG, VMH, KEGG or MetaCyc, so a group may be only a fragment of its pathway.

- NADP + 5-Methyltetrahydrofolate ⇌ NADPH + H+ + 5-10-Methylenetetrahydrofolate in the cytosol. 5-methyltetrahydrofolate:NADP+ oxidoreductase (EC 1.5.1.20), encoded by 1291052_._4_._peg_._2772.
- NADP + 5-10-Methylenetetrahydrofolate ⇌ NADPH + 5-10-Methenyltetrahydrofolate in the cytosol. 5,10-methylenetetrahydrofolate:NADP+ oxidoreductase (EC 1.5.1.5), encoded by 1291052_._4_._peg_._137 and 1291052_._4_._peg_._137.
- H2O + 5-10-Methenyltetrahydrofolate ⇌ H+ + 10-Formyltetrahydrofolate in the cytosol. 5,10-Methenyltetrahydrofolate 5-hydrolase(decyclizing) (EC 3.5.4.9), encoded by 1291052_._4_._peg_._413 or (1291052_._4_._peg_._137 and 1291052_._4_._peg_._137).
- ATP + Formate + Tetrahydrofolate ⇌ ADP + Phosphate + 10-Formyltetrahydrofolate in the cytosol. Formate:tetrahydrofolate ligase (ADP-forming) (EC 6.3.4.3), encoded by 1291052_._4_._peg_._413.
- 2 H+ + Tetrahydrofolate + N-Formyl-GAR ⇌ H2O + 5-10-Methenyltetrahydrofolate + GAR in the cytosol. rxn03005 (EC 2.1.2.2), encoded by 1291052_._4_._peg_._812.
- H2O + 5-10-Methenyltetrahydrofolate ⇌ H+ + 5-Formyltetrahydrofolate in the cytosol. S-Aminomethyldihydrolipoylprotein:(6S)-tetrahydrofolate aminomethyltransferase (ammonia-forming) (EC 2.1.2.10), encoded by 1291052_._4_._peg_._812.
- L-Glutamate + 5-Formyltetrahydrofolate ⇌ H+ + Tetrahydrofolate + N-Formyl-L-glutamate in the cytosol. 5-Formyltetrahydrofolate:L-glutamate N-formiminotransferase (EC 2.1.2.5), encoded by 1291052_._4_._peg_._1196.
- NADP + Tetrahydrofolate ⇌ NADPH + H+ + Dihydrofolate in the cytosol. 5,6,7,8-Tetrahydrofolate:NADP+ oxidoreductase (EC 1.5.1.3), encoded by 1291052_._4_._peg_._1400.
- NADP + Dihydrofolate ⇌ NADPH + H+ + Folate in the cytosol. Dihydrofolate:NADP+ oxidoreductase (EC 1.5.1.3), encoded by 1291052_._4_._peg_._1400.
- ATP + 5-Formyltetrahydrofolate → ADP + Phosphate + 5-10-Methenyltetrahydrofolate in the cytosol. 5-Formyltetrahydrofolate cyclo-ligase (ADP-forming) (EC 6.3.3.2), encoded by 1291052_._4_._peg_._2613.
- NAD + 5-Methyltetrahydrofolate ⇌ NADH + H+ + 5-10-Methylenetetrahydrofolate in the cytosol. 5-methyltetrahydrofolate:NAD+ oxidoreductase (EC 1.5.1.20), encoded by 1291052_._4_._peg_._2772.

Genes: 1291052_._4_._peg_._2772, 1291052_._4_._peg_._137, 1291052_._4_._peg_._1196, 1291052_._4_._peg_._413, 1291052_._4_._peg_._2613, 1291052_._4_._peg_._812, 1291052_._4_._peg_._1400